Path2Models BMID000000140270: Streptomycin biosynthesis
Organism: Erwinia pyrifoliae (strain Ep1/96)
6 reactions and 8 genes.
The model assigns no subsystems; reactions are grouped by the KEGG pathway of their KEGG reaction, so a group may be only a fragment of its pathway. Arrows are two-way because the pipeline did not curate directions.

1. ATP:D-glucose 6-phosphotransferase, EC 2.7.1.1, 2.7.1.2
   H(+) + beta-D-glucose 6-phosphate(2-) + ADP <=> ATP + D-glucopyranose  (intracellular)
   Genes: EpC_11620

2. 1D-myo-Inositol 3-phosphate phosphohydrolase, EC 3.1.3.25
   H2O + 1D-myo-inositol 3-phosphate(2-) <=> myo-inositol + phosphate  (intracellular)
   Genes: EpC_10260

3. myo-Inositol:NAD+ 2-oxidoreductase, EC 1.1.1.18
   H(+) + NADH(2-) + 2,4,6/3,5-pentahydroxycyclohexanone <=> myo-inositol + NAD(+)  (intracellular)
   Genes: EpC_34990

4. dTDPglucose 4,6-hydro-lyase, EC 4.2.1.46
   H2O + dTDP-4-dehydro-6-deoxy-alpha-D-glucose <=> dTDP-alpha-D-glucose  (intracellular)
   Genes: EpC_01890 or EpC_13990

5. dTTP:alpha-D-glucose-1-phosphate thymidylyltransferase, EC 2.7.7.24, 2.7.7.33
   H(+) + diphosphate(3-) + dTDP-alpha-D-glucose <=> H(+) + dTTP(3-) + alpha-D-glucose 1-phosphate(2-)  (intracellular)
   Genes: EpC_01900 or EpC_14000

6. alpha-D-Glucose 1-phosphate 1,6-phosphomutase, EC 5.4.2.2, 5.4.2.5
   beta-D-glucose 6-phosphate(2-) <=> alpha-D-glucose 1-phosphate(2-)  (intracellular)
   Genes: EpC_24560